Aminosugar metabolism in Staphylococcus aureus subsp aureus 120
Subsystem of AGORA2 Staphylococcus aureus subsp aureus 120, a genome-scale metabolic model of Staphylococcus aureus subsp aureus 120, version 2.01. It holds 13 reactions and 16 genes.

reaction | equation | compartment | EC | gene rule | PMID
N-Acetylneuraminate lyase | N-acetylneuraminate → N-acetyl-D-mannosamine + Pyruvate | cytosol | 4.1.3.3 | B703_RS0108930 | -
N-Acetyl-D-Mannosamine Kinase | N-acetyl-D-mannosamine + ATP → N-acetyl-D-mannosamine 6-phosphate(2-) + ADP + proton | cytosol | 2.7.1.60 | B703_RS0108935 | -
N-acetylmannosamine 6-phosphate epimerase | N-acetyl-D-mannosamine 6-phosphate(2-) ⇌ N-acetyl-D-glucosamine 6-phosphate(2-) | cytosol | 5.1.3.9 | B703_RS0108945 | -
N-Acetylglucosamine-6-Phosphate Deacetylase | N-acetyl-D-glucosamine 6-phosphate(2-) + Water → Acetate + D-Glucosamine 6-phosphate | cytosol | 3.5.1.25 | B703_RS0107105 | -
Glucosamine-6-Phosphate Deaminase | D-Glucosamine 6-phosphate + Water → D-Fructose 6-phosphate + Ammonium | cytosol | 3.5.99.6 | B703_RS0106390 | -
Glutamine-Fructose-6-Phosphate Transaminase | D-Fructose 6-phosphate + L-glutamine → D-Glucosamine 6-phosphate + L-glutamate | cytosol | 2.6.1.16 | 1221451.3.2549.peg | -
UDP-N-acetyl-D-glucosamine 2-epimerase (Hydrolysis) | Water + UDP-N-acetyl-alpha-D-glucosamine(2-) ⇌ N-acetyl-D-mannosamine + proton + UDP | cytosol | 3.2.1.183, 5.1.3.14, 5.1.3.7 | B703_RS0108170 or B703_RS0113705 or B703_RS0108125 | -
UDP-N-Acetylglucosamine Diphosphorylase | N-Acetyl-D-glucosamine 1-phosphate + proton + UTP → Diphosphate + UDP-N-acetyl-alpha-D-glucosamine(2-) | cytosol | 2.7.7.23 | 1221451.3.811_5_4.peg | -
UDP-N-acetylglucosamine 2-epimerase | UDP-N-acetyl-alpha-D-glucosamine(2-) ⇌ UDP-N-acetyl-D-mannosamine | cytosol | 5.1.3.14 | B703_RS0108170 or B703_RS0113705 or B703_RS0108125 | -
beta-1,4-N-acetylmannosaminyltransferase | UDP-N-acetyl-D-mannosamine + Undecaprenyl diphospho N-acetyl-glucosamine ⇌ N-Acetyl-beta-D-mannosaminyl-1,4-N-acetyl-D- glucosaminyldiphosphoundecaprenol + proton + UDP | cytosol | 2.4.1.187 | B703_RS0106755 | -
UDP-N-acetyl-D-mannosamine oxidoreductase | Water + 2 Nicotinamide adenine dinucleotide + UDP-N-acetyl-D-mannosamine → 3 proton + 2 Nicotinamide adenine dinucleotide - reduced + UDP-N-acetyl-D-mannosaminouronate | cytosol | 1.1.1.336 | B703_RS0108165 | -
UDP-N-Acetylglucosamine 4-Epimerase | UDP-N-acetyl-alpha-D-glucosamine(2-) ⇌ UDP-N-acetyl-D-galactosamine(2-) | cytosol | 5.1.3.7 | B703_RS0108160 or B703_RS0107990 | -
UDP-N-acetylglucosamine 1-carboxyvinyltransferase (EC 2.5.1.7) | Phosphoenolpyruvate + UDP-N-acetyl-alpha-D-glucosamine(2-) ⇌ hydrogenphosphate + UDP-N-acetyl-3-O-(1-carboxyvinyl)-D-glucosamine | cytosol | 2.5.1.7 | B703_RS0113645 or B703_RS0113770 | -

Genes: B703_RS0108930, B703_RS0107105, B703_RS0108945, B703_RS0108935, B703_RS0106390, 1221451.3.2549.peg, B703_RS0106755, B703_RS0108165, B703_RS0108170, B703_RS0113705, B703_RS0108125, B703_RS0108160, B703_RS0107990, B703_RS0113645, B703_RS0113770, 1221451.3.811_5_4.peg